KBase model GCF_000144625.1: Starch and sucrose metabolism
Organism: [Clostridium] saccharolyticum WM1
16 reactions and 22 genes.
The model file names no subsystems; reactions are grouped by the subsystem or pathway that their identifiers have in BiGG, VMH, KEGG or MetaCyc, so a group may be only a fragment of its pathway.

reaction | equation | compartment | EC | gene rule | PMID
rxn01966_c0: alpha,alpha-Trehalose:orthophosphate beta-D-glucosyltransferase | Phosphate + TRHL <-> D-Glucose + beta-D-Glucose 1-phosphate | cytosol | 2.4.1.64 | CLOSA_RS06065 and CLOSA_RS00365 | -
rxn08127_c0: Amylomaltase (maltotetraose) | Maltose + Maltotetraose <-> D-Glucose + Maltopentaose | cytosol | 2.4.1.25, 2.4.1.8, 3.2.1.20 | CLOSA_RS19490 | -
rxn01132_c0: Maltose:phosphate 1-beta-D-glucosyltransferase | Phosphate + Maltose <-> D-Glucose + beta-D-Glucose 1-phosphate | cytosol | 2.4.1.8 | CLOSA_RS06065 and CLOSA_RS00365 | -
rxn08128_c0: Amylomaltase (maltopentaose) | Maltose + Maltopentaose <-> D-Glucose + Maltohexaose | cytosol | 2.4.1.25, 2.4.1.8, 3.2.1.20 | CLOSA_RS19490 | -
rxn00606_c0: alpha,alpha-Trehalose-6-phosphate phosphoglucohydrolase | H2O + Trehalose 6-phosphate <-> D-Glucose + D-glucose-6-phosphate | cytosol | 3.2.1.122, 3.2.1.93 | CLOSA_RS16860 | -
rxn08126_c0: Amylomaltase (maltotriose) | Maltose + Amylotriose <-> D-Glucose + Maltotetraose | cytosol | 2.4.1.25, 2.4.1.8, 3.2.1.20 | CLOSA_RS19490 | -
rxn05746_c0: Maltodextrin glucosidase (maltotriose) | H2O + Amylotriose <-> D-Glucose + Maltose | cytosol | 2.4.1.8, 3.2.1.20 | CLOSA_RS04875 and CLOSA_RS04510 | -
rxn00007_c0: alpha,alpha-Trehalose glucohydrolase | H2O + TRHL <-> 2 D-Glucose | cytosol | 3.2.1.28 | CLOSA_RS21665 | -
rxn00022_c0: maltose glucohydrolase | H2O + Maltose -> 2 D-Glucose | cytosol | 3.2.1.20 | CLOSA_RS04875 and CLOSA_RS04510 | -
rxn01967_c0: beta-D-Glucose 1-phosphate 1,6-phosphomutase | beta-D-Glucose 1-phosphate <-> beta-D-Glucose 6-phosphate | cytosol | 5.4.2.6 | CLOSA_RS00375 | -
rxn00020_c0: cellobiose glucohydrolase | H2O + CELB -> 2 beta-D-Glucose | cytosol | 3.2.1.21 | CLOSA_RS12945 and CLOSA_RS18300 and CLOSA_RS20575 and CLOSA_RS02460 and CLOSA_RS19370 | -
rxn00607_c0: Maltose-6'-phosphate 6-phosphoglucohydrolase | H2O + maltose-6-phosphate -> D-Glucose + D-glucose-6-phosphate | cytosol | 3.2.1.122 | CLOSA_RS16895 and CLOSA_RS09145 and CLOSA_RS21110 and CLOSA_RS05040 and CLOSA_RS06390 | -
rxn00222_c0: cellobiose glucohydrolase | H2O + CELB -> 2 D-Glucose | cytosol | 3.2.1.21, 3.2.1.74 | CLOSA_RS12945 and CLOSA_RS18300 and CLOSA_RS20575 and CLOSA_RS02460 and CLOSA_RS19370 | -
rxn00577_c0: sucrose:phosphate alpha-D-glucosyltransferase | Phosphate + Sucrose <-> D-Fructose + Glucose-1-phosphate | cytosol | 2.4.1.7 | CLOSA_RS03025 | -
rxn00695_c0: ATP:alpha-D-glucose-1-phosphate adenylyltransferase | ATP + Glucose-1-phosphate <-> PPi + ADPglucose | cytosol | 2.7.7.27 | CLOSA_RS00650 and CLOSA_RS00655 | -
rxn00702_c0: CTP:alpha-D-glucose-1-phosphate cytidylyltransferase | CTP + Glucose-1-phosphate <-> PPi + CDP-glucose | cytosol | 2.7.7.33 | CLOSA_RS02560 | -

Genes: CLOSA_RS04875, CLOSA_RS04510, CLOSA_RS19490, CLOSA_RS00650, CLOSA_RS00655, CLOSA_RS06065, CLOSA_RS00365, CLOSA_RS12945, CLOSA_RS18300, CLOSA_RS20575, CLOSA_RS02460, CLOSA_RS19370, CLOSA_RS00375, CLOSA_RS16860, CLOSA_RS02560, CLOSA_RS16895, CLOSA_RS09145, CLOSA_RS21110, CLOSA_RS05040, CLOSA_RS06390, CLOSA_RS21665, CLOSA_RS03025